# Cardiolipin Biosynthesis CL(8:0/14:0/18:2(9Z,11Z)/25:0) (SMP0230252)

Organism: Homo sapiens
Category: Metabolite Pathway / Metabolic

## Summary
Cardiolipin (CL) is an important component of the inner mitochondrial membrane where it constitutes about 20% of the total lipid composition. It is essential for the optimal function of numerous enzymes that are involved in mitochondrial energy metabolism (Wikipedia). Cardiolipin biosynthesis occurs mainly in the mitochondria, but there also exists an alternative synthesis route for CDP-diacylglycerol that takes place in the endoplasmic reticulum. This second route may supplement this pathway. All membrane-localized enzymes are coloured dark green in the image. First, dihydroxyacetone phosphate (or glycerone phosphate) from glycolysis is used by the cytosolic enzyme glycerol-3-phosphate dehydrogenase [NAD(+)] to synthesize sn-glycerol 3-phosphate. Second, the mitochondrial outer membrane enzyme glycerol-3-phosphate acyltransferase esterifies an acyl-group to the sn-1 position of sn-glycerol 3-phosphate to form 1-acyl-sn-glycerol 3-phosphate (lysophosphatidic acid or LPA). Third, the enzyme 1-acyl-sn-glycerol-3-phosphate acyltransferase converts LPA into phosphatidic acid (PA or 1,2-diacyl-sn-glycerol 3-phosphate) by esterifying an acyl-group to the sn-2 position of the glycerol backbone. PA is then transferred to the inner mitochondrial membrane to continue cardiolipin synthesis. Fourth, magnesium-dependent phosphatidate cytidylyltransferase catalyzes the conversion of PA into CDP-diacylglycerol. Fifth, CDP-diacylglycerol--glycerol-3-phosphate 3-phosphatidyltransferase synthesizes phosphatidylglycerophosphate (PGP). Sixth, phosphatidylglycerophosphatase and protein-tyrosine phosphatase dephosphorylates PGP to form phosphatidylglycerol (PG). Last, cardiolipin synthase catalyzes the synthesis of cardiolipin by transferring a phosphatidyl group from a second CDP-diacylglycerol to PG. It requires a divalent metal cation cofactor.

## Reactions among these elements
1. Dihydroxyacetone phosphate + NADH => Glycerol 3-phosphate + NAD; catalysed by Glycerol-3-phosphate dehydrogenase [NAD(+)], cytoplasmic (GPD1)
2. Octanoyl-CoA + Glycerol 3-phosphate => Coenzyme A + LysoPA(8:0/0:0); catalysed by Glycerol-3-phosphate acyltransferase (GPAM)
3. LysoPA(8:0/0:0) + Tetradecanoyl-CoA  => Coenzyme A + PA(8:0/14:0); catalysed by 1-Acyl-sn-glycerol-3-phosphate acyltransferase epsilon

## Proteins
Glycerol-3-phosphate dehydrogenase [NAD(+)], cytoplasmic (GPD1, P21695); 1-Acyl-sn-glycerol-3-phosphate acyltransferase epsilon (AGPAT5, Q9NUQ2); Phosphatidate cytidylyltransferase 2 (CDS2, O95674); CDP-diacylglycerol--glycerol-3-phosphate 3-phosphatidyltransferase, mitochondrial (PGS1, Q32NB8); Phosphatidylglycerophosphatase and protein-tyrosine phosphatase 1 (PTPMT1, Q8WUK0); Cardiolipin synthase (CRLS1, Q9UJA2); Glycerol-3-phosphate acyltransferase

## Genes in the diagram
GPAM

## Metabolites
Coenzyme A; Cytidine monophosphate; Cytidine triphosphate; Dihydroxyacetone phosphate; Glycerol 3-phosphate; Hydrogen Ion; LysoPA(8:0/0:0); NAD; NADH; Octanoyl-CoA; PA(8:0/14:0); PG(16:0/16:0); Phosphate; Pyrophosphate; Tetradecanoyl-CoA ; Water

## References
PMID 16678169, PMID 21173190, PMID 22409430, PMID 16460752, PMID 24549054, PMID 7772607, PMID 14702039, PMID 17974005